# Phosphonate and phosphinate metabolism - Bradyrhizobium sp. 62B
KEGG pathway bray00440
Organism: Bradyrhizobium sp. 62B (Prokaryotes > Bacteria > Alphaproteobacteria > Bradyrhizobium)
Genes are placed on KEGG's reference pathway by orthology. The organism may not use every step.
Only part of this genome's gene assignments is listed here.
Class: Metabolism > Metabolism of other amino acids

Natural products containing carbon-phosphorous bonds, so-called C-P compounds, are derivatives of phosphonate and phosphinate with substitution of alkyl group for hydrogen of phosphorus-hydrogen bonds. C-P compounds have been found in many organisms, but only protists and bacteria, mostly Actinobacteria, have biosynthetic capacity. A common reaction in the biosynthetic pathway is C-P bond forming reaction from phosphoenolpyruvate (PEP) to phosphonopyruvate (PnPy) catalyzed by PEP phosphomutase. 2-Aminoethylphosphonate (AEP) is the most abundant C-P compound in the natural world. AEP derivatives include phosphonoprotein, phosphonoglycan, and phosphonolipid. Other known C-P compounds are bioactive substances used in medicine (antibiotics) and agriculture (herbicide) such as fosfomycin, FR-33289, rhizocticin, and bialaphos.

## Reactions
Phosphoenolpyruvate <=> 3-Phosphonopyruvate (R00661, EC 5.4.2.9). Catalysed by phosphoenolpyruvate phosphomutase: aepX (ML401_37200).
Methylphosphonate => alpha-D-Ribose 1-methylphosphonate 5-triphosphate. ATP + Methylphosphonate <=> alpha-D-Ribose 1-methylphosphonate 5-triphosphate + Adenine (R10185, EC 2.7.8.37). Catalysed by alpha-D-ribose 1-methylphosphonate 5-triphosphate synthase subunit PhnL: phnL (ML401_31655); alpha-D-ribose 1-methylphosphonate 5-triphosphate synthase subunit PhnH: phnH (ML401_31675); alpha-D-ribose 1-methylphosphonate 5-triphosphate synthase subunit PhnG: phnG (ML401_31680).
